One subsystem of KBase model GCF_000306785.1, a genome-scale metabolic model of Modestobacter italicus: 14 reactions and 24 genes.
The model file names no subsystems; reactions are grouped by the subsystem or pathway that their identifiers have in BiGG, VMH, KEGG or MetaCyc, so a group may be only a fragment of its pathway.

1. cellobiose glucohydrolase, EC 3.2.1.21
   H2O + CELB → 2 beta-D-Glucose  (cytosol)
   Genes: MODMU_RS14590 and MODMU_RS15080 and MODMU_RS10600 and MODMU_RS13205 and MODMU_RS02755 and MODMU_RS20375 and MODMU_RS14255 and MODMU_RS13125

2. Trehalose-6-phosphate phosphohydrolase, EC 3.1.3.12
   H2O + Trehalose 6-phosphate → Phosphate + TRHL  (cytosol)
   Genes: MODMU_RS26165

3. Maltose alpha-D-glucosylmutase, EC 5.4.99.16
   Maltose ⇌ TRHL  (cytosol)
   Genes: MODMU_RS15550 and MODMU_RS21330 and MODMU_RS21325

4. alpha,alpha-Trehalose:orthophosphate beta-D-glucosyltransferase, EC 2.4.1.64
   Phosphate + TRHL ⇌ D-Glucose + beta-D-Glucose 1-phosphate  (cytosol)
   Genes: MODMU_RS12760

5. Amylomaltase (maltotetraose), EC 2.4.1.25, 2.4.1.8, 3.2.1.20
   Maltose + Maltotetraose ⇌ D-Glucose + Maltopentaose  (cytosol)
   Genes: MODMU_RS15610

6. Maltose:phosphate 1-beta-D-glucosyltransferase, EC 2.4.1.8
   Phosphate + Maltose ⇌ D-Glucose + beta-D-Glucose 1-phosphate  (cytosol)
   Genes: MODMU_RS12760

7. Amylomaltase (maltopentaose), EC 2.4.1.25, 2.4.1.8, 3.2.1.20
   Maltose + Maltopentaose ⇌ D-Glucose + Maltohexaose  (cytosol)
   Genes: MODMU_RS15610

8. Amylomaltase (maltotriose), EC 2.4.1.25, 2.4.1.8, 3.2.1.20
   Maltose + Amylotriose ⇌ D-Glucose + Maltotetraose  (cytosol)
   Genes: MODMU_RS15610

9. Maltodextrin glucosidase (maltotriose), EC 2.4.1.8, 3.2.1.20
   H2O + Amylotriose ⇌ D-Glucose + Maltose  (cytosol)
   Genes: MODMU_RS26060

10. maltose glucohydrolase, EC 3.2.1.20
   H2O + Maltose → 2 D-Glucose  (cytosol)
   Genes: MODMU_RS26060 or (MODMU_RS02265 and MODMU_RS11570 and MODMU_RS08660 and MODMU_RS07440)

11. beta-D-Glucose 1-phosphate 1,6-phosphomutase, EC 5.4.2.6
   beta-D-Glucose 1-phosphate ⇌ beta-D-Glucose 6-phosphate  (cytosol)
   Genes: MODMU_RS12765

12. cellobiose glucohydrolase, EC 3.2.1.21, 3.2.1.74
   H2O + CELB → 2 D-Glucose  (cytosol)
   Genes: MODMU_RS14590 and MODMU_RS10600 and MODMU_RS15080 and MODMU_RS13205 and MODMU_RS02755 and MODMU_RS20375 and MODMU_RS14255 and MODMU_RS13125

13. sucrose:phosphate alpha-D-glucosyltransferase, EC 2.4.1.7
   Phosphate + Sucrose ⇌ D-Fructose + Glucose-1-phosphate  (cytosol)
   Genes: MODMU_RS07065

14. ATP:alpha-D-glucose-1-phosphate adenylyltransferase, EC 2.7.7.27
   ATP + Glucose-1-phosphate ⇌ PPi + ADPglucose  (cytosol)
   Genes: MODMU_RS11900 and MODMU_RS05680 and MODMU_RS04250

Subsystem: Starch and sucrose metabolism